Model Exported from COBRA Toolbox (emilpaulitz/PCM): Biosynthesis of various nucleotide sugars
Organism: Arabidopsis thaliana
3 reactions and 4 genes.

1. GTP:alpha-D-mannose-1-phosphate guanylyltransferase, EC 2.7.7.13
   Guanosine triphosphate + H+, proton + D-Mannose 1-phosphate -> Diphosphate, Pyrophosphate + GDP-mannose  (chloroplast)
   Rhea 15229, 15230; KEGG R00885; MetaNetX MNXR145509
   Note: Imported from aragem model, gpr from Uniprot

2. GDP-alpha-D-mannose 4,6-hydro-lyase (GDP-4-dehydro-alpha-D-rhamnose-forming);, EC 4.2.1.47
   GDP-mannose -> H2O, water + GDP-4-dehydro-6-deoxy-D-mannose  (chloroplast)
   Genes: Potri.005G116200 or Potri.007G013900 or GMD1
   Rhea 23820, 23821; KEGG R00888; MetaNetX MNXR189638
   Note: Evidence and GPR from Uniprot or BRENDA

3. GDP-L-fucose:NADP+ 4-oxidoreductase (3,5-epimerizing), EC 1.1.1.271
   NADPH + H+, proton + GDP-4-dehydro-6-deoxy-D-mannose -> NADP+ + GDP-L-fucose  (chloroplast)
   Genes: A0A7G2DUG9
   Rhea 18885, 18886; KEGG R05692; MetaNetX MNXR198692
   Note: Imported from aragem model, gpr from Uniprot

Genes: A0A7G2DUG9, Potri.005G116200, Potri.007G013900, GMD1